Pathway: Novobiocin biosynthesis - Dehalobacter sp. CP
KEGG pathway deha00401
Organism: Dehalobacter sp. CP (Prokaryotes > Bacteria > Clostridia > Dehalobacter)
Derived from the reference map by orthology, which does not show that the pathway is active here.
Only part of this genome's gene assignments is listed here.
Class: Metabolism > Biosynthesis of other secondary metabolites

Reactions:
- L-Tyrosine <=> 3-(4-Hydroxyphenyl)pyruvate. L-Tyrosine + 2-Oxoglutarate <=> 3-(4-Hydroxyphenyl)pyruvate + L-Glutamate (R00734, EC 2.6.1.9). Catalysed by histidinol-phosphate aminotransferase: hisC (AAH944_04205).
